Aliivibrio_sp_A10_bc56_testmultiplegenomes (TheMEMOLab/SalmonMicrobialGenomeAtlas_SMGA): Glycine, serine, alanine, and threonine metabolism
Organism: an organism or community that the file does not name
25 reactions and 34 genes.

1. Aminoacetone:Oxygen Oxidoreductase (Deaminating) (Flavin-Containing) (AACTOOR), EC 1.4.3.21, 1.4.3.4, 1.4.3.6
   ammonioacetone + H2O + O2 -> Hydrogen peroxide + methylglyoxal + Ammonium  (cytosol)
   Genes: Aliivibrio_sp._A10_bc56__testmultiplegenomes.RAST.CDS.3661

2. aspartate kinase, irreversible (ASPKi)
   L-aspartate + ATP -> 4-Phospho-L-aspartate + ADP  (cytosol)
   Genes: Aliivibrio_sp._A10_bc56__testmultiplegenomes.RAST.CDS.4034 or (Aliivibrio_sp._A10_bc56__testmultiplegenomes.RAST.CDS.719 or Aliivibrio_sp._A10_bc56__testmultiplegenomes.RAST.CDS.755 or Aliivibrio_sp._A10_bc56__testmultiplegenomes.RAST.CDS.720 or Aliivibrio_sp._A10_bc56__testmultiplegenomes.RAST.CDS.1603 or Aliivibrio_sp._A10_bc56__testmultiplegenomes.RAST.CDS.587)

3. aspartate-semialdehyde dehydrogenase (ASAD), EC 1.2.1.11
   L-Aspartate 4-semialdehyde + NADP+ + phosphate <-> 4-Phospho-L-aspartate + H+ + NADPH  (cytosol)
   Genes: Aliivibrio_sp._A10_bc56__testmultiplegenomes.RAST.CDS.189 or Aliivibrio_sp._A10_bc56__testmultiplegenomes.RAST.CDS.133

4. choline dehydrogenase (CHOLD), EC 1.1.1, 1.1.1.1
   Choline + NAD+ -> betaine aldehyde + H+ + NADH  (cytosol)
   Genes: Aliivibrio_sp._A10_bc56__testmultiplegenomes.RAST.CDS.3993 or (Aliivibrio_sp._A10_bc56__testmultiplegenomes.RAST.CDS.4133 or Aliivibrio_sp._A10_bc56__testmultiplegenomes.RAST.CDS.4131 or Aliivibrio_sp._A10_bc56__testmultiplegenomes.RAST.CDS.2193 or Aliivibrio_sp._A10_bc56__testmultiplegenomes.RAST.CDS.2006 or Aliivibrio_sp._A10_bc56__testmultiplegenomes.RAST.CDS.2280)

5. betaine-aldehyde dehydrogenase (BETALDHx), EC 1.2.1.8
   betaine aldehyde + H2O + NAD+ -> glycine betaine + 2 H+ + NADH  (cytosol)
   Genes: Aliivibrio_sp._A10_bc56__testmultiplegenomes.RAST.CDS.3992

6. betaine-aldehyde dehydrogenase (BETALDHy), EC 1.2.1.8
   betaine aldehyde + H2O + NADP+ -> glycine betaine + 2 H+ + NADPH  (cytosol)
   Genes: Aliivibrio_sp._A10_bc56__testmultiplegenomes.RAST.CDS.3992

7. homoserine dehydrogenase (NADH) (HSDx)
   L-homoserine + NAD+ <-> L-Aspartate 4-semialdehyde + H+ + NADH  (cytosol)
   Genes: Aliivibrio_sp._A10_bc56__testmultiplegenomes.RAST.CDS.755 or Aliivibrio_sp._A10_bc56__testmultiplegenomes.RAST.CDS.587

8. homoserine dehydrogenase (NADPH) (HSDy), EC 1.1.1.3
   L-homoserine + NADP+ <-> L-Aspartate 4-semialdehyde + H+ + NADPH  (cytosol)
   Genes: Aliivibrio_sp._A10_bc56__testmultiplegenomes.RAST.CDS.587 or Aliivibrio_sp._A10_bc56__testmultiplegenomes.RAST.CDS.755

9. homoserine kinase (HSK), EC 2.7.1.39
   ATP + L-homoserine -> ADP + H+ + O-phosphonato-L-homoserine(2-)  (cytosol)
   Genes: Aliivibrio_sp._A10_bc56__testmultiplegenomes.RAST.CDS.586

10. Threonine Synthase (THRS), EC 4.2.3.1
   H2O + O-phosphonato-L-homoserine(2-) -> phosphate + L-threonine  (cytosol)
   Genes: Aliivibrio_sp._A10_bc56__testmultiplegenomes.RAST.CDS.585

11. Threonine aldolase (THRAi)
   L-threonine -> Acetaldehyde + Glycine  (cytosol)
   Genes: Aliivibrio_sp._A10_bc56__testmultiplegenomes.RAST.CDS.3268

12. glycine-cleavage complex (GCCa), EC 1.4.4.2
   Glycine + H+ + Lipoylprotein -> S-Aminomethyldihydrolipoylprotein + CO2  (cytosol)
   Genes: Aliivibrio_sp._A10_bc56__testmultiplegenomes.RAST.CDS.3607

13. glycine cleavage complex (GCCb), EC 2.1.2.10
   S-Aminomethyldihydrolipoylprotein + 5,6,7,8-Tetrahydrofolate -> Dihydrolipolprotein + 5,10-Methylenetetrahydrofolate + Ammonium  (cytosol)
   Genes: Aliivibrio_sp._A10_bc56__testmultiplegenomes.RAST.CDS.3606 and Aliivibrio_sp._A10_bc56__testmultiplegenomes.RAST.CDS.3604

14. glycine-cleavage complex (GCCc), EC 1.8.1.4
   Dihydrolipolprotein + NAD+ -> H+ + Lipoylprotein + NADH  (cytosol)
   Genes: Aliivibrio_sp._A10_bc56__testmultiplegenomes.RAST.CDS.793

15. glycine C-acetyltransferase (GLYAT), EC 2.3.1.29, 2.3.1.37
   Acetyl-CoA + Glycine <-> L-2-amino-3-oxobutanoic acid + CoA  (cytosol)
   Genes: Aliivibrio_sp._A10_bc56__testmultiplegenomes.RAST.CDS.3131

16. L-threonine dehydrogenase (THRD), EC 1.1.1.103
   NAD+ + L-threonine -> L-2-amino-3-oxobutanoic acid + H+ + NADH  (cytosol)
   Genes: Aliivibrio_sp._A10_bc56__testmultiplegenomes.RAST.CDS.3130

17. L-Threonine Deaminase (THRD_L), EC 4.3.1.19
   L-threonine -> 2-Oxobutanoate + Ammonium  (cytosol)
   Genes: Aliivibrio_sp._A10_bc56__testmultiplegenomes.RAST.CDS.1057

18. 3-Phospho-D-glycerateNAD+ 2-oxidoreductase (PGCDr)
   3-Phospho-D-glycerate + NAD+ <-> 3-phosphonatooxypyruvate(3-) + H+ + NADH  (cytosol)
   Genes: Aliivibrio_sp._A10_bc56__testmultiplegenomes.RAST.CDS.575

19. Phosphoserine Transaminase (PSERT), EC 2.6.1.52
   3-phosphonatooxypyruvate(3-) + L-glutamate -> 2-Oxoglutarate + O-Phospho-L-serine  (cytosol)
   Genes: Aliivibrio_sp._A10_bc56__testmultiplegenomes.RAST.CDS.1985

20. Phosphoserine Phosphatase (L-Serine) (PSP_L), EC 3.1.3.3
   H2O + O-Phospho-L-serine -> phosphate + L-serine  (cytosol)
   Genes: Aliivibrio_sp._A10_bc56__testmultiplegenomes.RAST.CDS.4017 or Aliivibrio_sp._A10_bc56__testmultiplegenomes.RAST.CDS.1572

21. glycine hydroxymethyltransferase (GHMT2)
   L-serine + 5,6,7,8-Tetrahydrofolate -> Glycine + H2O + 5,10-Methylenetetrahydrofolate  (cytosol)
   Genes: Aliivibrio_sp._A10_bc56__testmultiplegenomes.RAST.CDS.1771

22. serine-pyruvate aminotransferase (SPTc), EC 2.6.1.51
   Pyruvate + L-serine <-> L-alanine + 3-hydroxypyruvate  (cytosol)
   Genes: Aliivibrio_sp._A10_bc56__testmultiplegenomes.RAST.CDS.718

23. glycerate dehydrogenase (GLYD)
   H+ + 3-hydroxypyruvate + NADH <-> D-glycerate + NAD+  (cytosol)
   Genes: Aliivibrio_sp._A10_bc56__testmultiplegenomes.RAST.CDS.903

24. d_Serine deaminase (SERD_D), EC 4.3.1.18
   D-serine -> Ammonium + Pyruvate  (cytosol)
   Genes: Aliivibrio_sp._A10_bc56__testmultiplegenomes.RAST.CDS.4130

25. L-allo-Threonine Aldolase (THRA2i)
   L-Allo-threonine -> Acetaldehyde + Glycine  (cytosol)
   Genes: Aliivibrio_sp._A10_bc56__testmultiplegenomes.RAST.CDS.3268

Genes: Aliivibrio_sp._A10_bc56__testmultiplegenomes.RAST.CDS.3661, Aliivibrio_sp._A10_bc56__testmultiplegenomes.RAST.CDS.189, Aliivibrio_sp._A10_bc56__testmultiplegenomes.RAST.CDS.133, Aliivibrio_sp._A10_bc56__testmultiplegenomes.RAST.CDS.4034, Aliivibrio_sp._A10_bc56__testmultiplegenomes.RAST.CDS.719, Aliivibrio_sp._A10_bc56__testmultiplegenomes.RAST.CDS.755, Aliivibrio_sp._A10_bc56__testmultiplegenomes.RAST.CDS.720, Aliivibrio_sp._A10_bc56__testmultiplegenomes.RAST.CDS.1603, Aliivibrio_sp._A10_bc56__testmultiplegenomes.RAST.CDS.587, Aliivibrio_sp._A10_bc56__testmultiplegenomes.RAST.CDS.3992, Aliivibrio_sp._A10_bc56__testmultiplegenomes.RAST.CDS.3993, Aliivibrio_sp._A10_bc56__testmultiplegenomes.RAST.CDS.4133, Aliivibrio_sp._A10_bc56__testmultiplegenomes.RAST.CDS.4131, Aliivibrio_sp._A10_bc56__testmultiplegenomes.RAST.CDS.2193, Aliivibrio_sp._A10_bc56__testmultiplegenomes.RAST.CDS.2006, Aliivibrio_sp._A10_bc56__testmultiplegenomes.RAST.CDS.2280, Aliivibrio_sp._A10_bc56__testmultiplegenomes.RAST.CDS.3607, Aliivibrio_sp._A10_bc56__testmultiplegenomes.RAST.CDS.3606, Aliivibrio_sp._A10_bc56__testmultiplegenomes.RAST.CDS.3604, Aliivibrio_sp._A10_bc56__testmultiplegenomes.RAST.CDS.793, Aliivibrio_sp._A10_bc56__testmultiplegenomes.RAST.CDS.1771, Aliivibrio_sp._A10_bc56__testmultiplegenomes.RAST.CDS.3131, Aliivibrio_sp._A10_bc56__testmultiplegenomes.RAST.CDS.903, Aliivibrio_sp._A10_bc56__testmultiplegenomes.RAST.CDS.586, Aliivibrio_sp._A10_bc56__testmultiplegenomes.RAST.CDS.575, Aliivibrio_sp._A10_bc56__testmultiplegenomes.RAST.CDS.1985, Aliivibrio_sp._A10_bc56__testmultiplegenomes.RAST.CDS.4017, Aliivibrio_sp._A10_bc56__testmultiplegenomes.RAST.CDS.1572, Aliivibrio_sp._A10_bc56__testmultiplegenomes.RAST.CDS.4130, Aliivibrio_sp._A10_bc56__testmultiplegenomes.RAST.CDS.718, Aliivibrio_sp._A10_bc56__testmultiplegenomes.RAST.CDS.3268, Aliivibrio_sp._A10_bc56__testmultiplegenomes.RAST.CDS.3130, Aliivibrio_sp._A10_bc56__testmultiplegenomes.RAST.CDS.1057, Aliivibrio_sp._A10_bc56__testmultiplegenomes.RAST.CDS.585